One subsystem of Lactobacillus agilis strain UMNLA1 (Tjmoutinho/Lactobacillus), a genome-scale metabolic model of Ligilactobacillus agilis: 8 reactions and 8 genes.
The model file names no subsystems; reactions are grouped by the subsystem or pathway that their identifiers have in BiGG, VMH, KEGG or MetaCyc, so a group may be only a fragment of its pathway.

1. D-sorbitol-6-phosphate:NAD 2-oxidoreductase, EC 1.1.1.140
   NAD + Sorbitol 6-phosphate <=> NADH + H+ + D-fructose-6-phosphate  (cytosol)
   Genes: 1601_._19_._peg_._1922 or 1601_._19_._peg_._1922

2. ATP:6-deoxy-L-galactose 1-phosphotransferase, EC 2.7.1.52
   ATP + L-Fucose <=> ADP + H+ + L-Fucose 1-phosphate  (cytosol)
   Genes: 1601_._19_._peg_._1571

3. ATP:D-fructose 1-phosphotransferase, EC 2.7.1.3
   ATP + D-Fructose <=> ADP + H+ + D-fructose-1-phosphate  (cytosol)
   Genes: 1601_._19_._peg_._2148

4. ATP:D-fructose-1-phosphate 6-phosphotransferase, EC 2.7.1.56
   ATP + D-fructose-1-phosphate <=> ADP + H+ + D-fructose-1,6-bisphosphate  (cytosol)
   Genes: 1601_._19_._peg_._1571 or 1601_._19_._peg_._1444

5. D-Fructose 1-phosphate D-glyceraldehyde-3-phosphate-lyase, EC 4.1.2.13
   D-fructose-1-phosphate <=> Glycerone-phosphate + D-Glyceraldehyde  (cytosol)
   Genes: 1601_._19_._peg_._1175

6. L-Rhamnulose-1-phosphate lactaldehyde-lyase, EC 4.1.2.19
   L-Rhamnulose 1-phosphate <=> Glycerone-phosphate + L-Lactaldehyde  (cytosol)
   Genes: 1601_._19_._peg_._403

7. ATP:D-glyceraldehyde 3-phosphotransferase, EC 2.7.1.28
   ATP + D-Glyceraldehyde <=> ADP + H+ + Glyceraldehyde3-phosphate  (cytosol)
   Genes: 1601_._19_._peg_._1847

8. D-Mannose 6-phosphate 1,6-phosphomutase, EC 5.4.2.8
   D-mannose-6-phosphate <=> D-Mannose1-phosphate  (cytosol)
   Genes: 1601_._19_._peg_._1246

Genes: 1601_._19_._peg_._1847, 1601_._19_._peg_._1571, 1601_._19_._peg_._1444, 1601_._19_._peg_._1922, 1601_._19_._peg_._2148, 1601_._19_._peg_._1175, 1601_._19_._peg_._403, 1601_._19_._peg_._1246

Subsystem: Fructose and mannose metabolism